AAA278O22Balanced (celawson87/reverseEcology), a genome-scale metabolic model of an organism or community that the file does not name: subsystems with one or two reactions (part 2 of 2)

Ribosome biogenesis bacterial|tRNA modification Bacteria|rRNA modification Bacteria
1. Uracil hydro-lyase (adding D-ribose 5-phosphate), EC 4.2.1.70
   Uracil + ribose-5-phosphate => H2O + Pseudouridine 5'-phosphate  (cytoplasm)
   Genes: (kb|g.236177.CDS.715 and kb|g.236177.CDS.360) or unknown genes and kb|g.236177.CDS.1047 and unknown gene and kb|g.236177.CDS.837)

Glycine reductase, sarcosine reductase and betaine reductase
1. hydrogen peroxide reductase (thioredoxin), EC 1.11.1.-
   trdrd + H2O2 => trdox + 2 H2O  (cytoplasm)
   Genes: kb|g.236177.CDS.1086

Common Pathway For Synthesis of Aromatic Compounds (DAHP synthase to chorismate)|Chorismate Synthesis|YgfZ
1. 5-O-(1-Carboxyvinyl)-3-phosphoshikimate phosphate-lyase, EC 4.2.3.5
   5-O--1-Carboxyvinyl-3-phosphoshikimate => H+ + Phosphate + Chorismate  (cytoplasm)
   Genes: kb|g.236177.CDS.902

Branched-Chain Amino Acid Biosynthesis|Acetoin, butanediol metabolism
1. (S)-2-Aceto-2-hydroxybutanoate pyruvate-lyase (carboxylating), EC 2.2.1.6
   2-Hydroxyethyl-ThPP + 2-Oxobutyrate <=> 2-Aceto-2-hydroxybutanoate + TPP  (cytoplasm)
   Genes: kb|g.236177.CDS.391 and kb|g.236177.CDS.390
2. 2-Acetolactate pyruvate-lyase (carboxylating), EC 2.2.1.6
   ALCTT + TPP <=> Pyruvate + 2-Hydroxyethyl-ThPP  (cytoplasm)
   Genes: kb|g.236177.CDS.391 and kb|g.236177.CDS.390

Glycerate metabolism|D-galactarate, D-glucarate and D-glycerate catabolism|Allantoin degradation|Photorespiration (oxidative C2 cycle)|Allantoin Utilization
1. (R)-Glycerate:NAD+ oxidoreductase, EC 1.1.1.60
   NAD + Glycerate <=> H+ + NADH + Tartronate semialdehyde  (cytoplasm)
   Genes: kb|g.236177.CDS.583
2. (R)-Glycerate:NADP+ oxidoreductase, EC 1.1.1.60
   NADP + Glycerate <=> H+ + NADPH + Tartronate semialdehyde  (cytoplasm)
   Genes: kb|g.236177.CDS.583

Dehydrogenase complexes|TCA Cycle
1. 2-Oxoglutarate:Thiamin diphosphate 2-oxidoreductase(decarboxylating, EC 1.2.4.2
   H+ + 2-Oxoglutarate + TPP => CO2 + 3-Carboxy-1-hydroxypropyl-ThPP  (cytoplasm)
   Genes: kb|g.236177.CDS.164
2. 3-Carboxy-1-hydroxypropyl-ThPP:lipoamde, EC 1.2.4.2
   Lipoamide + 3-Carboxy-1-hydroxypropyl-ThPP <=> TPP + S-Succinyldihydrolipoamide  (cytoplasm)
   Genes: kb|g.236177.CDS.164

UDP-N-acetylmuramate from Fructose-6-phosphate Biosynthesis|Sialic Acid Metabolism
1. D-Glucosamine 1-phosphate 1,6-phosphomutase, EC 5.4.2.10, 5.4.2.2
   D-Glucosamine1-phosphate <=> D-Glucosamine phosphate  (cytoplasm)
   Genes: kb|g.236177.CDS.712

Experimental tye|Heme and Siroheme Biosynthesis
1. (S)-4-Amino-5-oxopentanoate 4,5-aminomutase, EC 5.4.3.8
   5-Aminolevulinate <=> L-Glutamate1-semialdehyde  (cytoplasm)
   Genes: kb|g.236177.CDS.243
2. Coproporphyrinogen:oxygen oxidoreductase(decarboxylating), EC 1.3.3.3
   2 H+ + O2 + CoproporphyrinogenIII <=> 2 H2O + 2 CO2 + ProtoporphyrinogenIX  (cytoplasm)
   Genes: kb|g.236177.CDS.642

D-Galacturonate Utilization|Sugar utilization in Thermotoga|Entner-Doudoroff Pathway
1. ATP:2-dehydro-3-deoxy-D-gluconate 6-phosphotransferase, EC 2.7.1.45
   ATP + 2-keto-3-deoxygluconate <=> ADP + 2-Keto-3-deoxy-6-phosphogluconate  (cytoplasm)
   Genes: kb|g.236177.CDS.214

Dehydrogenase complexes|Methionine Degradation|Pyruvate metabolism II: acetyl-CoA, acetogenesis from pyruvate
1. pyruvate:thiamin diphosphate acetaldehydetransferase, EC 1.2.4.1, 2.2.1.6, 4.1.1.1
   CO2 + 2-Hydroxyethyl-ThPP => H+ + Pyruvate + TPP  (cytoplasm)
   Genes: (kb|g.236177.CDS.391 and kb|g.236177.CDS.390) or kb|g.236177.CDS.87

Ammonia assimilation
1. Ammonia transport via diffusion
   NH3 [extracellular] <=> NH3 [cytoplasm]
   Genes: kb|g.236177.CDS.434

Dehydrogenase complexes|Pyruvate metabolism II: acetyl-CoA, acetogenesis from pyruvate
1. 2-(alpha-Hydroxyethyl)thiamine diphosphate:lipoamide, EC 1.2.4.1
   Lipoamide + 2-Hydroxyethyl-ThPP <=> TPP + S-Acetyldihydrolipoamide  (cytoplasm)
   Genes: kb|g.236177.CDS.87

Perosamine Synthesis Vibrio|Colanic acid biosynthesis
1. GDPmannose 4,6-hydro-lyase, EC 4.2.1.47
   GDP-mannose => H2O + GDP-4-dehydro-D-rhamnose  (cytoplasm)
   Genes: kb|g.236177.CDS.268

Choline and Betaine Uptake and Betaine Biosynthesis
1. Betaine-ABC transport, EC 3.A.1.12.-
   ATP [cytoplasm] + H2O [cytoplasm] + BET [extracellular] => ADP [cytoplasm] + H+ [cytoplasm] + Phosphate [cytoplasm] + BET [cytoplasm]
   Genes: kb|g.236177.CDS.589

Peptidoglycan Biosynthesis|Methicillin resistance in Staphylococci|Peptidoglycan Biosynthesis 2
1. UDP-N-acetylmuramoyl-L-alanyl-D-glutamate:meso-2,6-, EC 6.3.2.13
   ATP + UDP-N-acetylmuramoyl-L-alanyl-D-glutamate + meso-2,6-Diaminopimelate => ADP + H+ + Phosphate + UDP-N-acetylmuramoyl-L-alanyl-D-gamma-glutamyl-meso-2-6-diaminopimelate  (cytoplasm)
   Genes: kb|g.236177.CDS.1030

Staphylococcal pathogenicity islands SaPI|Purine conversions
1. Xanthosine-5'-phosphate:L-glutamine amido-ligase (AMP-forming), EC 6.3.5.2
   ATP + H2O + L-Glutamine + XMP => H+ + PPi + L-Glutamate + AMP + GMP  (cytoplasm)
   Genes: kb|g.236177.CDS.1141

Xylose utilization|Sugar utilization in Thermotogales
1. D-Xylose ketol-isomerase, EC 5.3.1.5
   Xylose <=> D-Lyxulose  (cytoplasm)
   Genes: kb|g.236177.CDS.678
2. xylose isomerase, EC 5.3.1.5
   D-Glucose <=> D-Fructose  (cytoplasm)
   Genes: kb|g.236177.CDS.678

Purine Utilization
1. Hypoxanthine ion-coupled transport
   H+ [extracellular] + HYXN [extracellular] <=> H+ [cytoplasm] + HYXN [cytoplasm]
   Genes: kb|g.236177.CDS.872

F0F1-type ATP synthase
1. ATP synthase (four protons for one ATP), EC 3.6.3.14
   ADP [cytoplasm] + Phosphate [cytoplasm] + 4 H+ [extracellular] <=> ATP [cytoplasm] + 3 H+ [cytoplasm] + H2O [cytoplasm]
   Genes: unknown genes and kb|g.236177.CDS.113 and kb|g.236177.CDS.106 and kb|g.236177.CDS.107 and kb|g.236177.CDS.108 and unknown gene and kb|g.236177.CDS.105

Fructose utilization
1. ATP:D-tagatose-6-phosphate 1-phosphotransferase, EC 2.7.1.11, 2.7.1.144, 2.7.1.145, 2.7.1.56
   ATP + D-Tagatose 6-phosphate <=> ADP + D-Tagatose 1,6-biphosphate  (cytoplasm)
   Genes: kb|g.236177.CDS.998
2. ATP:D-fructose 6-phosphotransferase, EC 2.7.1.1, 2.7.1.4
   ATP + D-Fructose <=> ADP + D-fructose-6-phosphate  (cytoplasm)
   Genes: kb|g.236177.CDS.515

Proline Synthesis|Proline, 4-hydroxyproline uptake and utilization
1. ATP:L-glutamate 5-phosphotransferase, EC 2.7.2.11
   ATP + H+ + L-Glutamate <=> ADP + L-Glutamyl 5-phosphate  (cytoplasm)
   Genes: kb|g.236177.CDS.397

De Novo Pyrimidine Synthesis|Allantoin degradation|YgfZ|Zinc regulated enzymes
1. (S)-Dihydroorotate amidohydrolase, EC 3.5.2.3
   H2O + S-Dihydroorotate <=> H+ + N-Carbamoyl-L-aspartate  (cytoplasm)
   Genes: kb|g.236177.CDS.893

MLST|Glycerolipid and Glycerophospholipid Metabolism in Bacteria|Dihydroxyacetone kinases|Glycerol and Glycerol-3-phosphate Uptake and Utilization
1. ATP:glycerol 3-phosphotransferase, EC 2.7.1.30
   ATP + Glycerol <=> ADP + Glycerol-3-phosphate  (cytoplasm)
   Genes: kb|g.236177.CDS.686 or kb|g.236177.CDS.223

Glycine and Serine Utilization|Serine Biosynthesis|Pyridoxin (Vitamin B6) Biosynthesis|Aminotransferases:Aromatic Pathway and More, A work in progress
1. 3-Phosphoserine:2-oxoglutarate aminotransferase, EC 2.6.1.52
   2-Oxoglutarate + phosphoserine <=> L-Glutamate + 3-Phosphonooxypyruvate  (cytoplasm)
   Genes: kb|g.236177.CDS.550
2. O-Phospho-4-hydroxy-L-threonine:2-oxoglutarate aminotransferase, EC 2.6.1.52
   2-Oxoglutarate + 4-(Phosphonooxy)-threonine <=> L-Glutamate + 2-Oxo-3-hydroxy-4-phosphobutanoate  (cytoplasm)
   Genes: kb|g.236177.CDS.550

Folate Biosynthesis|Folate Biosynthesis (Phoenix Copy)|Methanopterin biosynthesis2|Pterin metabolism 3
1. 2-Amino-4-hydroxy-6-(D-erythro-1,2,3-trihydroxypropyl)-7,8-, EC 4.1.2.25
   Dihydroneopterin <=> 6-hydroxymethyl dihydropterin + Glycolaldehyde  (cytoplasm)
   Genes: kb|g.236177.CDS.1114

ECF class transporters|Biotin biosynthesis
1. Biotin ABC transporter
   ATP [cytoplasm] + H2O [cytoplasm] + BIOT [extracellular] => ADP [cytoplasm] + H+ [cytoplasm] + Phosphate [cytoplasm] + BIOT [cytoplasm]
   Genes: kb|g.236177.CDS.802

Glycine and Serine Utilization|Serine Biosynthesis|Glycine cleavage system|Serine-glyoxylate cycle|Glycine Biosynthesis|Folate Biosynthesis|Flavohaemoglobin|Photorespiration (oxidative C2 cycle)|Folate Biosynthesis (Phoenix Copy)|5-FCL-like protein
1. 5,10-Methylenetetrahydrofolate:glycine hydroxymethyltransferase, EC 2.1.2.1
   Glycine + H2O + 5-10-Methylenetetrahydrofolate <=> Tetrahydrofolate + L-Serine  (cytoplasm)
   Genes: kb|g.236177.CDS.116 or kb|g.236177.CDS.436

Riboflavin, FMN and FAD metabolism|YgfZ
1. GTP 7,8-8,9-dihydrolase (pyrophosphate-forming), EC 3.5.4.25
   3 H2O + GTP => H+ + PPi + Formate + 2,5-Diamino-6-(5'-phosphoribosylamino)-4-pyrimidineone  (cytoplasm)
   Genes: kb|g.236177.CDS.595
2. 3,4-Dihydroxy-2-butanone 4-phosphate synthase, EC 4.1.99.12
   D-Ribulose5-phosphate => H+ + Formate + 3-4-dihydroxy-2-butanone4-phosphate  (cytoplasm)
   Genes: kb|g.236177.CDS.595 and kb|g.236177.CDS.595

Nonmevalonate Branch of Isoprenoid Biosynthesis|Isoprenoid Biosynthesis
1. MECDPDH
   H+ + NADH + 2-C-methyl-D-erythritol2-4-cyclodiphosphate => NAD + H2O + 1-Hydroxy-2-methyl-2-butenyl 4-diphosphate  (cytoplasm)
   Genes: kb|g.236177.CDS.367

Putrescine utilization pathways
1. 4-Aminobutanoate:2-oxoglutarate aminotransferase, EC 2.6.1.19
   2-Oxoglutarate + GABA <=> L-Glutamate + 4-Oxobutanoate  (cytoplasm)
   Genes: kb|g.236177.CDS.32

Lysine Biosynthesis DAP Pathway
1. meso-2,6-Diaminoheptanedioate carboxy-lyase, EC 4.1.1.20
   H+ + meso-2,6-Diaminopimelate => CO2 + L-Lysine  (cytoplasm)
   Genes: kb|g.236177.CDS.125

4-Hydroxyphenylacetic acid catabolic pathway|Aromatic amino acid degradation
1. rxn02885, EC 5.3.3.-
   2-Oxohept-3-enedioate => 2-Hydroxyhepta-2,4-dienedioate  (cytoplasm)
   Genes: kb|g.236177.CDS.627
2. 5-Oxopent-3-ene-1,2,5-tricarboxylate carboxy-lyase, EC 4.1.1.68
   H+ + 5-Carboxy-2-oxohept-3-enedioate => CO2 + 2-Hydroxyhepta-2,4-dienedioate  (cytoplasm)
   Genes: kb|g.236177.CDS.627

Glyoxylate bypass|Glyoxylate Synthesis
1. Citrate oxaloacetate-lyase ((pro-3S)-CH2COO- -> acetyl-CoA), EC 2.3.3.1, 2.3.3.3, 4.1.3.7
   CoA + H+ + Citrate => Acetyl-CoA + H2O + Oxaloacetate  (cytoplasm)
   Genes: kb|g.236177.CDS.552

Folate Biosynthesis|Folate Biosynthesis (Phoenix Copy)|YgfZ|Methanopterin biosynthesis2|Pterin metabolism 3
1. ATP:2-amino-4-hydroxy-6-hydroxymethyl-7,8-dihydropteridine, EC 2.7.6.3
   ATP + 6-hydroxymethyl dihydropterin <=> AMP + 2-Amino-4-hydroxy-6-hydroxymethyl-7-8-dihydropteridinediphosphate  (cytoplasm)
   Genes: kb|g.236177.CDS.1113

Pentose phosphate pathway|YgfZ|De Novo Purine Biosynthesis
1. ATP:D-ribose-5-phosphate pyrophosphotransferase, EC 2.7.6.1
   ATP + ribose-5-phosphate <=> AMP + PRPP  (cytoplasm)
   Genes: kb|g.236177.CDS.1064

Lipid A-Ara4N pathway ( Polymyxin resistance )|Streptococcal Hyaluronic Acid Capsule|Sucrose Metabolism|Teichuronic acid biosynthesis
1. UDPglucose:NAD+ oxidoreductase, EC 1.1.1.22
   2 NAD + H2O + UDP-glucose <=> 3 H+ + 2 NADH + UDPglucuronate  (cytoplasm)
   Genes: kb|g.236177.CDS.505

Menaquinone and Phylloquinone Biosynthesis|Muconate lactonizing enzyme family
1. O-succinylbenzoate-CoA synthase, EC 4.2.1.-, 4.2.1.113
   H2O + Succinylbenzoate => SHCHC  (cytoplasm)
   Genes: kb|g.236177.CDS.805

Histidine Degradation|Hydantoin metabolism
1. 4,5-Dihydro-4-oxo-5-imidazolepropanoate hydro-lyase, EC 4.2.1.49
   4-Imidazolone-5-propanoate <=> H2O + Urocanate  (cytoplasm)
   Genes: kb|g.236177.CDS.946

Cell envelope-associated LytR-CpsA-Psr transcriptional attenuators|Common Pathway For Synthesis of Aromatic Compounds (DAHP synthase to chorismate)|Benzoate transport and degradation cluster|Chorismate Synthesis
1. ATP:shikimate 3-phosphotransferase, EC 2.7.1.71
   ATP + Shikimate <=> ADP + 3-phosphoshikimate  (cytoplasm)
   Genes: kb|g.236177.CDS.901

Cyanate hydrolysis|Zinc regulated enzymes|CO2 uptake, carboxysome|Carboxysome|Bacterial cyanide production and tolerance mechanisms
1. Carbonic acid hydro-lyase, EC 4.2.1.1
   H+ + H2CO3 <=> H2O + CO2  (cytoplasm)
   Genes: kb|g.236177.CDS.539

De Novo Pyrimidine Synthesis|Macromolecular synthesis operon
1. Carbon-dioxide:L-glutamine amido-ligase (ADP-forming,, EC 6.3.5.5
   2 ATP + H2O + L-Glutamine + H2CO3 => 2 ADP + H+ + Phosphate + L-Glutamate + Carbamoylphosphate  (cytoplasm)
   Genes: kb|g.236177.CDS.892 and kb|g.236177.CDS.891

Glu-tRNA(Gln) transamidation|tRNA aminoacylation|Heme and Siroheme Biosynthesis
1. L-Glutamate:tRNA(Glu) ligase (AMP-forming), EC 6.1.1.17, 6.1.1.24
   ATP + H+ + L-Glutamate + tRNA-Glu => PPi + AMP + L-Glutamyl-tRNA-Glu  (cytoplasm)
   Genes: kb|g.236177.CDS.633

Di-Inositol-Phosphate biosynthesis
1. 1L-myo-Inositol-1-phosphate lyase (isomerizing), EC 5.5.1.4
   Inositol 1-phosphate <=> D-glucose-6-phosphate  (cytoplasm)
   Genes: kb|g.236177.CDS.1148

Chorismate Synthesis|Phenylalanine synthesis
1. Chorismate pyruvatemutase, EC 5.4.99.5
   Chorismate => Prephenate  (cytoplasm)
   Genes: kb|g.236177.CDS.838

cAMP signaling in bacteria|Stringent Response, (p)ppGpp metabolism|Purine conversions
1. AMP:pyrophosphate phosphoribosyltransferase, EC 2.4.2.7, 2.4.2.8
   PPi + AMP => PRPP + Adenine  (cytoplasm)
   Genes: kb|g.236177.CDS.866

Dehydrogenase complexes|Lipoic acid metabolism|Acetoin, butanediol metabolism
1. acetyl-CoA:enzyme N6-(dihydrolipoyl)lysine S-acetyltransferase, EC 2.3.1.12
   Acetyl-CoA + Dihydrolipoamide <=> CoA + S-Acetyldihydrolipoamide  (cytoplasm)
   Genes: kb|g.236177.CDS.340 or kb|g.236177.CDS.225

Folate Biosynthesis|Folate Biosynthesis (Phoenix Copy)|Chorismate: Intermediate for synthesis of PAPA antibiotics, PABA, anthranilate, 3-hydroxyanthranilate and more.|Tryptophan synthesis
1. chorismate:L-glutamine aminotransferase, EC 2.6.1.85
   Chorismate + L-Glutamine <=> L-Glutamate + ADC  (cytoplasm)
   Genes: (kb|g.236177.CDS.986 or kb|g.236177.CDS.977) or kb|g.236177.CDS.1145 or kb|g.236177.CDS.1145

Transport of Nickel and Cobalt
1. Nickel-ABC transport, EC 3.6.3.24, 7.2.2.i
   ATP [cytoplasm] + H2O [cytoplasm] + Ni2+ [extracellular] => ADP [cytoplasm] + H+ [cytoplasm] + Phosphate [cytoplasm] + Ni2+ [cytoplasm]
   Genes: kb|g.236177.CDS.309

Histidine Biosynthesis|Purine conversions
1. IMP:L-aspartate ligase (GDP-forming), EC 6.3.4.4
   L-Aspartate + GTP + IMP => 2 H+ + Phosphate + GDP + Adenylosuccinate  (cytoplasm)
   Genes: kb|g.236177.CDS.279

Glycogen metabolism
1. ATP:alpha-D-glucose-1-phosphate adenyltransferase, EC 2.7.7.27
   ATP + Glucose-1-phosphate <=> PPi + ADPglucose  (cytoplasm)
   Genes: kb|g.236177.CDS.994 and unknown gene

Lysine Biosynthesis DAP Pathway|Threonine and Homoserine Biosynthesis
1. ATP:L-aspartate 4-phosphotransferase, EC 2.7.2.4
   ATP + H+ + L-Aspartate <=> ADP + 4-Phospho-L-aspartate  (cytoplasm)
   Genes: kb|g.236177.CDS.265
2. L-Aspartate-4-semialdehyde:NADP+ oxidoreductase (phosphorylating), EC 1.2.1.11
   Phosphate + NADP + L-Aspartate4-semialdehyde => NADPH + 4-Phospho-L-aspartate  (cytoplasm)
   Genes: kb|g.236177.CDS.266

Calvin-Benson cycle|Pentose phosphate pathway|D-ribose utilization|Dihydroxyacetone kinases
1. D-Ribose-5-phosphate ketol-isomerase, EC 5.3.1.6
   ribose-5-phosphate <=> D-Ribulose5-phosphate  (cytoplasm)
   Genes: kb|g.236177.CDS.418

Archaeal lipids
1. Dimethylallyl-diphosphate:isopentenyl-diphosphate, EC 2.5.1.1, 2.5.1.10, 2.5.1.29
   Isopentenyldiphosphate + DMAPP => PPi + Geranyldiphosphate  (cytoplasm)
   Genes: unknown gene and kb|g.236177.CDS.786 and unknown genes
2. Geranyl-diphosphate:isopentenyl-diphosphate geranyltrans-transferase, EC 2.5.1.1, 2.5.1.10, 2.5.1.29
   Isopentenyldiphosphate + Geranyldiphosphate => PPi + Farnesyldiphosphate  (cytoplasm)
   Genes: unknown gene and kb|g.236177.CDS.786 and unknown genes

Glycolysis and Gluconeogenesis, including Archaeal enzymes|Threonine and Homoserine Biosynthesis|Entner-Doudoroff Pathway
1. 2-Phospho-D-glycerate 2,3-phosphomutase, EC 5.4.2.1, 5.4.2.4
   2-Phospho-D-glycerate <=> 3-Phosphoglycerate  (cytoplasm)
   Genes: kb|g.236177.CDS.531

Folate transporters|5-FCL-like protein|One-carbon metabolism by tetrahydropterines
1. 10-Formyltetrahydrofolate amidohydrolase, EC 3.5.1.10
   H2O + 10-Formyltetrahydrofolate => H+ + Formate + Tetrahydrofolate  (cytoplasm)
   Genes: kb|g.236177.CDS.560

Glycolysis and Gluconeogenesis, including Archaeal enzymes|Pyruvate metabolism I: anaplerotic reactions, PEP|Glycolysis and Gluconeogenesis
1. ATP:pyruvate,orthophosphate phosphotransferase, EC 2.7.9.1
   ATP + H+ + Phosphate + Pyruvate <=> PPi + Phosphoenolpyruvate + AMP  (cytoplasm)
   Genes: kb|g.236177.CDS.69

Isoleucine degradation|Valine degradation
1. (S)-2-methylbutanoyl-CoA:enzyme N6-(dihydrolipoyl)lysine, EC 2.3.1.168
   Dihydrolipoamide + 2-Methylbutyryl-CoA <=> CoA + S-(2-Methylbutanoyl)-dihydrolipoamide-E  (cytoplasm)
   Genes: kb|g.236177.CDS.221 or kb|g.236177.CDS.917
2. 2-methylpropanoyl-CoA:enzyme N6-(dihydrolipoyl)lysine, EC 2.3.1.168
   Isobutyryl-CoA + Dihydrolipoamide <=> CoA + S-(2-Methylpropionyl)-dihydrolipoamide  (cytoplasm)
   Genes: kb|g.236177.CDS.221 or kb|g.236177.CDS.917

Glycerate metabolism|Glycolysis and Gluconeogenesis, including Archaeal enzymes|Pyruvate metabolism I: anaplerotic reactions, PEP|Glycolysis and Gluconeogenesis|Fermentations: Mixed acid|Entner-Doudoroff Pathway
1. ATP:pyruvate O2-phosphotransferase, EC 2.7.1.40
   ATP + Pyruvate <=> ADP + Phosphoenolpyruvate  (cytoplasm)
   Genes: kb|g.236177.CDS.1135

Glycine and Serine Utilization|Glycine cleavage system|Photorespiration (oxidative C2 cycle)|YgfZ
1. S-aminomethyldihydrolipoylprotein:(6S)-tetrahydrofolate, EC 2.1.2.10
   S-Aminomethyldihydrolipoylprotein + Tetrahydrofolate => NH3 + 5-10-Methylenetetrahydrofolate + Dihydrolipolprotein  (cytoplasm)
   Genes: kb|g.236177.CDS.842 and kb|g.236177.CDS.920

Maltose and Maltodextrin Utilization
1. alpha-D-Glucoside glucohydrolase, EC 3.2.1.20
   H2O + Maltose => 2 D-Glucose  (cytoplasm)
   Genes: kb|g.236177.CDS.439

Thioredoxin-disulfide reductase|Glycine reductase, sarcosine reductase and betaine reductase|pyrimidine conversions|Wyeosine-MimG Biosynthesis
1. TRDR, EC 1.6.4.5, 1.8.1.9
   H+ + trdox + NADPH <=> trdrd + NADP  (cytoplasm)
   Genes: kb|g.236177.CDS.1087

Polyamine Metabolism|Putrescine utilization pathways
1. 4-aminobutanal:NAD+ 1-oxidoreductase, EC 1.2.1.19, 1.2.1.3
   NAD + H2O + 4-Aminobutanal => 2 H+ + NADH + GABA  (cytoplasm)
   Genes: kb|g.236177.CDS.374 or (kb|g.236177.CDS.95 or kb|g.236177.CDS.65 or kb|g.236177.CDS.584 or kb|g.236177.CDS.256)

Xylose utilization
1. D-Xylose-ABC transport
   ATP [cytoplasm] + H2O [cytoplasm] + Xylose [extracellular] => ADP [cytoplasm] + H+ [cytoplasm] + Phosphate [cytoplasm] + Xylose [cytoplasm]
   Genes: kb|g.236177.CDS.128 and kb|g.236177.CDS.127 and kb|g.236177.CDS.129

Terminal cytochrome C oxidases|Copper homeostasis|Terminal cytochrome C oxidases copy
1. Copper transport via ABC system
   ATP [cytoplasm] + H2O [cytoplasm] + Cu2+ [extracellular] => ADP [cytoplasm] + H+ [cytoplasm] + Phosphate [cytoplasm] + Cu2+ [cytoplasm]
   Genes: kb|g.236177.CDS.174
2. Copper export via ATPase, EC 3.6.3.-, 3.6.3.4, 3.A.3.-.-
   ATP [cytoplasm] + H2O [cytoplasm] + Cu2+ [cytoplasm] => ADP [cytoplasm] + H+ [cytoplasm] + Phosphate [cytoplasm] + Cu2+ [extracellular]
   Genes: kb|g.236177.CDS.174

Peptide methionine sulfoxide reductase
1. L-methionine:oxidized-thioredoxin S-oxidoreductase, EC 1.8.4.13, 1.8.4.14
   trdox + L-Methionine + H2O <=> trdrd + L-Methionine S-oxide  (cytoplasm)
   Genes: kb|g.236177.CDS.455 or kb|g.236177.CDS.441
2. peptide-methionine:thioredoxin-disulfide S-oxidoreductase, EC 1.8.4.12
   trdox + H2O + Peptide-L-methionine <=> trdrd + Peptide-L-methionine (R)-S-oxide  (cytoplasm)
   Genes: kb|g.236177.CDS.773

Pentose phosphate pathway|D-gluconate and ketogluconates metabolism|Sugar utilization in Thermotoga|Formaldehyde assimilation: Ribulose monophosphate pathway|Entner-Doudoroff Pathway
1. 6-Phospho-D-gluconate:NADP+ 2-oxidoreductase (decarboxylating), EC 1.1.1.44
   NADP + 6-Phospho-D-gluconate => NADPH + CO2 + D-Ribulose5-phosphate  (cytoplasm)
   Genes: kb|g.236177.CDS.29

Biotin biosynthesis
1. S-Adenosyl-L-methionine:8-amino-7-oxononanoate aminotransferase, EC 2.6.1.62
   S-Adenosyl-L-methionine + 8-Amino-7-oxononanoate <=> S-Adenosyl-4-methylthio-2-oxobutanoate + 7-8-Diaminononanoate  (cytoplasm)
   Genes: kb|g.236177.CDS.935

Thiamin biosynthesis
1. ATP:thiamin-phosphate phosphotransferase, EC 2.7.4.16
   ATP + Thiamine phosphate <=> ADP + TPP  (cytoplasm)
   Genes: kb|g.236177.CDS.328

Glycerate metabolism|Glycine and Serine Utilization|D-galactarate, D-glucarate and D-glycerate catabolism|Allantoin degradation|Photorespiration (oxidative C2 cycle)|Allantoin Utilization|Glycerolipid and Glycerophospholipid Metabolism in Bacteria|Serine-glyoxylate cycle
1. ATP:(R)-glycerate 3-phosphotransferase, EC 2.7.1.31
   ATP + Glycerate <=> ADP + 3-Phosphoglycerate  (cytoplasm)
   Genes: kb|g.236177.CDS.628

Pseudomonas quinolone signal PQS|NAD and NADP cofactor biosynthesis global|Tryptophan catabolism
1. 3-Hydroxy-L-kynurenine hydrolase, EC 3.7.1.3
   H2O + 3-Hydroxy-L-kynurenine => H+ + L-Alanine + 3-Hydroxyanthranilate  (cytoplasm)
   Genes: kb|g.236177.CDS.248

Folate Biosynthesis|Folate Biosynthesis (Phoenix Copy)|Folate transporters|5-FCL-like protein|One-carbon metabolism by tetrahydropterines|Serine-glyoxylate cycle
1. 5-Formyltetrahydrofolate cyclo-ligase (ADP-forming), EC 6.3.3.2
   ATP + 5-Formyltetrahydrofolate => ADP + Phosphate + 5-10-Methenyltetrahydrofolate  (cytoplasm)
   Genes: kb|g.236177.CDS.567

Arginine Deiminase Pathway|Arginine Biosynthesis extended|Arginine Biosynthesis|Arginine and Ornithine Degradation
1. Carbamoyl-phosphate:L-ornithine carbamoyltransferase, EC 2.1.3.3
   Carbamoylphosphate + Ornithine => 2 H+ + Phosphate + Citrulline  (cytoplasm)
   Genes: kb|g.236177.CDS.155

LOcore oligosaccharide biosynthesis|Capsular heptose biosynthesis
1. sedoheptulose 7-phosphate isomerase, EC 5.-.-.-
   Sedoheptulose7-phosphate <=> D-Glycero-D-manno-heptose7-phosphate  (cytoplasm)
   Genes: kb|g.236177.CDS.486

Glycolysis and Gluconeogenesis, including Archaeal enzymes|Calvin-Benson cycle|MLST|Dihydroxyacetone kinases|Glycolysis and Gluconeogenesis
1. D-Glyceraldehyde-3-phosphate ketol-isomerase, EC 5.3.1.1
   Glyceraldehyde3-phosphate <=> Glycerone-phosphate  (cytoplasm)
   Genes: kb|g.236177.CDS.46

TCA Cycle
1. succinyl-CoA:enzyme N6-(dihydrolipoyl)lysine S-succinyltransferase, EC 2.3.1.61
   Dihydrolipoamide + Succinyl-CoA <=> CoA + S-Succinyldihydrolipoamide  (cytoplasm)
   Genes: kb|g.236177.CDS.164

Glycine and Serine Utilization|Serine Biosynthesis
1. L-O-Phosphoserine phosphohydrolase, EC 3.1.3.3
   H2O + phosphoserine => H+ + Phosphate + L-Serine  (cytoplasm)
   Genes: kb|g.236177.CDS.876

HPr catabolite repression system
1. Pyrophosphate phosphohydrolase, EC 3.6.1.1
   PPi + H2O => 2 H+ + 2 Phosphate  (cytoplasm)
   Genes: kb|g.236177.CDS.433

Pentose phosphate pathway|Sugar utilization in Thermotoga|Entner-Doudoroff Pathway
1. 6-Phospho-D-glucono-1,5-lactone lactonohydrolase, EC 3.1.1.31
   H2O + 6-phospho-D-glucono-1-5-lactone => H+ + 6-Phospho-D-gluconate  (cytoplasm)
   Genes: kb|g.236177.CDS.30

Dehydrogenase complexes|Acetoin, butanediol metabolism
1. Acetoin dehydrogenase, EC 2.3.1.190
   CoA + NAD + ACTN <=> Acetaldehyde + H+ + Acetyl-CoA + NADH  (cytoplasm)
   Genes: unknown gene and kb|g.236177.CDS.340 and kb|g.236177.CDS.220 and kb|g.236177.CDS.219

Pseudomonas quinolone signal PQS|NAD and NADP cofactor biosynthesis global
1. L-tryptophan:oxygen 2,3-oxidoreductase (decyclizing), EC 1.13.11.11, 1.13.11.52
   O2 + L-Tryptophan => N-Formylkynurenine  (cytoplasm)
   Genes: kb|g.236177.CDS.247